Nicotinate and nicotinamide metabolism in Streptococcus agalactiae serotype III (strain NEM316)
Subsystem of Path2Models BMID000000141059, a genome-scale metabolic model of Streptococcus agalactiae serotype III (strain NEM316). It holds 12 reactions and 8 genes.
The model assigns no subsystems; reactions are grouped by the KEGG pathway of their KEGG reaction, so a group may be only a fragment of its pathway. Arrows are two-way because the pipeline did not curate directions.

- H(+) + nicotinate + alpha-D-ribose 1-phosphate(2-) ⇌ beta-D-ribosylnicotinate + phosphate in the intracellular. Nicotinate D-ribonucleoside:orthophosphate ribosyltransferase (EC 2.4.2.1), encoded by gbs1251 or gbs1253. KEGG R02295.
- nicotinate beta-D-ribonucleotide + H2O ⇌ beta-D-ribosylnicotinate + phosphate in the intracellular. Nicotinate D-ribonucleotide phosphohydrolase (EC 3.1.3.5), encoded by gbs1403. KEGG R03346.
- H(+) + nicotinate + 5-phosphoribosyl diphosphate ⇌ diphosphate(3-) + nicotinate beta-D-ribonucleotide in the intracellular. Nicotinate D-ribonucleotide:diphosphate phosphoribosyltransferase (EC 2.4.2.11), encoded by gbs0285. KEGG R01724.
- H(+) + nicotinate beta-D-ribonucleotide + ATP ⇌ diphosphate(3-) + deamido-NAD(2-) in the intracellular. ATP:nicotinamide-nucleotide adenylyltransferase (EC 2.7.7.1, 2.7.7.18), encoded by gbs1706. KEGG R03005.
- H(+) + diphosphate(3-) + AMP + NAD(+) ⇌ NH4(+) + ATP + deamido-NAD(2-) in the intracellular. deamido-NAD+:ammonia ligase (AMP-forming) (EC 6.3.1.5, 6.3.5.1), encoded by gbs0286. KEGG R00189.
- H2O + ATP + deamido-NAD(2-) + L-glutamine zwitterion ⇌ H(+) + diphosphate(3-) + AMP + NAD(+) + L-glutamate in the intracellular. Deamido-NAD+:L-glutamine amido-ligase (AMP-forming) (EC 6.3.1.5, 6.3.5.1), encoded by gbs0286. KEGG R00257.
- H(+) + ATP + beta-nicotinamide D-ribonucleotide ⇌ diphosphate(3-) + NAD(+) in the intracellular. ATP:nicotinamide-nucleotide adenylyltransferase (EC 2.7.7.1, 2.7.7.18), encoded by gbs1706. KEGG R00137.
- H(+) + NADP(+) + ADP ⇌ ATP + NAD(+) in the intracellular. ATP:NAD+ 2'-phosphotransferase (EC 2.7.1.23), encoded by gbs1161. KEGG R00104.
- NADPH + NAD(+) ⇌ NADH(2-) + NADP(+) in the intracellular. NADPH:NAD+ oxidoreductase (EC 1.6.1.1, 1.6.1.2), encoded by gbs1161. KEGG R00112.
- H2O + beta-nicotinamide D-ribonucleotide ⇌ beta-nicotinamide D-riboside + phosphate in the intracellular. Nicotinamide ribonucleotide phosphohydrolase (EC 3.1.3.5), encoded by gbs1403. KEGG R02323.
- H(+) + nicotinamide + beta-D-ribose ⇌ beta-nicotinamide D-riboside + H2O in the intracellular. N-ribosylnicotinamide ribohydrolase (EC 3.2.2.1, 3.2.2.3), encoded by gbs0574. KEGG R01273.
- H(+) + nicotinamide + alpha-D-ribose 1-phosphate(2-) ⇌ beta-nicotinamide D-riboside + phosphate in the intracellular. N-Ribosylnicotinamide:orthophosphate ribosyltransferase (EC 2.4.2.1), encoded by gbs1251 or gbs1253. KEGG R02294.